Transport, extracellular in Streptococcus pneumoniae INV104
Subsystem of AGORA2 Streptococcus pneumoniae INV104, a genome-scale metabolic model of Streptococcus pneumoniae INV104, version 2.01. It holds 142 reactions and 133 genes.

reaction | equation | compartment | EC | gene rule | PMID
4-aminobenzoic acid transport via proton symport | 4-Aminobenzoate [extracellular space] + H+ [extracellular space] → 4-Aminobenzoate [cytosol] + H+ [cytosol] | several | - | - | -
Acetaldehyde Reversible Transport | Acetaldehyde [extracellular space] ⇌ Acetaldehyde [cytosol] | several | - | - | -
N-acetylglucosamine transport via proton symport irreversible | N-acetyl-D-glucosamine [extracellular space] + H+ [extracellular space] → N-acetyl-D-glucosamine [cytosol] + H+ [cytosol] | several | - | - | -
N-Acetyl-D-glucosamine transport via PEP:Pyr PTS | N-acetyl-D-glucosamine [extracellular space] + Phosphoenolpyruvate [cytosol] → N-acetyl-D-glucosamine 6-phosphate(2-) [cytosol] + Pyruvate [cytosol] | several | 2.7.1.69 | INV104_RS08250 and INV104_RS08250 and INV104_RS05870 and unknown gene | -
N-acetylneuraminic acid uptake via ABC transporter | N-acetylneuraminate [extracellular space] + ATP [cytosol] + H2O [cytosol] → N-acetylneuraminate [cytosol] + ADP [cytosol] + H+ [cytosol] + phosphate [cytosol] | several | - | - | -
acetate transporter | Acetate [extracellular space] ⇌ Acetate [cytosol] | several | - | - | -
adenine transport in via proton symport | Adenine [extracellular space] + H+ [extracellular space] → Adenine [cytosol] + H+ [cytosol] | several | - | - | -
L-alanyl-L-aspartate transport via ABC system | L-alanyl-L-aspartate [extracellular space] + ATP [cytosol] + H2O [cytosol] → ADP [cytosol] + L-alanyl-L-aspartate [cytosol] + H+ [cytosol] + phosphate [cytosol] | several | - | INV104_RS09335 or INV104_RS09345 or INV104_RS09340 or (INV104_RS07475 or INV104_RS11635 or INV104_RS01840 or INV104_RS04145 or INV104_RS09355) | -
L-alanyl-L-glutamine transport via ABC system | L-alanyl-L-glutamine [extracellular space] + ATP [cytosol] + H2O [cytosol] → ADP [cytosol] + L-alanyl-L-glutamine [cytosol] + H+ [cytosol] + phosphate [cytosol] | several | - | INV104_RS09335 or INV104_RS09345 or INV104_RS09340 or (INV104_RS04145 or INV104_RS09355 or INV104_RS11635 or INV104_RS01840 or INV104_RS07475) | -
L-alanyl-L-glutamate transport via ABC system | L-alanyl-L-glutamate [extracellular space] + ATP [cytosol] + H2O [cytosol] → ADP [cytosol] + L-alanyl-L-glutamate [cytosol] + H+ [cytosol] + phosphate [cytosol] | several | - | INV104_RS09335 or INV104_RS09345 or INV104_RS09340 or (INV104_RS11635 or INV104_RS01840 or INV104_RS04145 or INV104_RS09355 or INV104_RS07475) | -
L-alanylglycine transport via ABC system | L-alanylglycine [extracellular space] + ATP [cytosol] + H2O [cytosol] → ADP [cytosol] + L-alanylglycine [cytosol] + H+ [cytosol] + phosphate [cytosol] | several | - | INV104_RS09335 or INV104_RS09345 or INV104_RS09340 or (INV104_RS07475 or INV104_RS01840 or INV104_RS11635 or INV104_RS04145 or INV104_RS09355) | -
L-alanyl-L-histidine transport via ABC system | L-alanyl-L-histidine [extracellular space] + ATP [cytosol] + H2O [cytosol] → ADP [cytosol] + L-alanyl-L-histidine [cytosol] + H+ [cytosol] + phosphate [cytosol] | several | - | INV104_RS09335 or INV104_RS09345 or INV104_RS09340 or (INV104_RS01840 or INV104_RS11635 or INV104_RS04145 or INV104_RS09355 or INV104_RS07475) | -
L-alanyl-L-leucine transport via ABC system | L-alanyl-L-leucine [extracellular space] + ATP [cytosol] + H2O [cytosol] → ADP [cytosol] + L-alanyl-L-leucine [cytosol] + H+ [cytosol] + phosphate [cytosol] | several | - | INV104_RS09335 or INV104_RS09345 or INV104_RS09340 or (INV104_RS11635 or INV104_RS01840 or INV104_RS04145 or INV104_RS09355 or INV104_RS07475) | -
L-alanyl-L-threonine transport via ABC system | L-alanyl-L-threonine [extracellular space] + ATP [cytosol] + H2O [cytosol] → ADP [cytosol] + L-alanyl-L-threonine [cytosol] + H+ [cytosol] + phosphate [cytosol] | several | - | INV104_RS09335 or INV104_RS09345 or INV104_RS09340 or (INV104_RS07475 or INV104_RS09355 or INV104_RS04145 or INV104_RS11635 or INV104_RS01840) | -
arbutin transport via PEP:Pyr PTS | Arbutin [extracellular space] + Phosphoenolpyruvate [cytosol] → Arbutin 6-phosphate [cytosol] + Pyruvate [cytosol] | several | - | INV104_RS02830 and INV104_RS05870 and unknown gene and INV104_RS02830 and INV104_RS02830 | -
L-arabinose transport via ABC system | L-arabinose [extracellular space] + ATP [cytosol] + H2O [cytosol] → ADP [cytosol] + L-arabinose [cytosol] + H+ [cytosol] + phosphate [cytosol] | several | 3.6.3.17 | ((INV104_RS12345 or INV104_RS06535 or INV104_RS09380 or INV104_RS00445 or INV104_RS08835) and (INV104_RS08820 or INV104_RS06530) and (INV104_RS08840 or INV104_RS09385)) or INV104_RS07755 | -
L-arginine transport via ABC system | L-arginine [extracellular space] + ATP [cytosol] + H2O [cytosol] → ADP [cytosol] + L-arginine [cytosol] + H+ [cytosol] + phosphate [cytosol] | several | 3.6.3.21 | 869269.3.494_30.peg or 869269.3.879_30.peg | -
Y+Lat2 Utilized Transport | L-arginine [extracellular space] + Ornithine [cytosol] ⇌ L-arginine [cytosol] + Ornithine [extracellular space] | several | - | 869269.3.2316.peg | -
L arginine transport in via proton symport | L-arginine [extracellular space] + H+ [extracellular space] → L-arginine [cytosol] + H+ [cytosol] | several | - | - | -
L-asparagine reversible transport via proton symport | L-asparagine [extracellular space] + H+ [extracellular space] ⇌ L-asparagine [cytosol] + H+ [cytosol] | several | - | - | -
L-aspartate reversible transport via proton symport | L-aspartate [extracellular space] + H+ [extracellular space] ⇌ L-aspartate [cytosol] + H+ [cytosol] | several | - | - | -
Biotin transport via ABC system | ATP [cytosol] + Biotin [extracellular space] + H2O [cytosol] → ADP [cytosol] + Biotin [cytosol] + H+ [cytosol] + phosphate [cytosol] | several | - | 869269.3.842_16.peg | -
Calcium transport via proton antiport, irreversible | calcium(2+) [extracellular space] + H+ [cytosol] → calcium(2+) [cytosol] + H+ [extracellular space] | several | - | - | -
cadmium transport out via ABC system | ATP [cytosol] + Cadmium [cytosol] + H2O [cytosol] → ADP [cytosol] + Cadmium [extracellular space] + H+ [cytosol] + phosphate [cytosol] | several | 3.6.3.3, 3.6.3.46 | INV104_RS10625 or INV104_RS03555 | -
cadmium transport out via antiport, reversible | Cadmium [cytosol] + H+ [extracellular space] + potassium [extracellular space] ⇌ Cadmium [extracellular space] + H+ [cytosol] + potassium [cytosol] | several | - | INV104_RS09175 | -
potassium transport via uniport reversible (facilitated diffusion) | potassium [extracellular space] ⇌ potassium [cytosol] | several | - | - | -
potassium proton antiporter irreversible | H+ [extracellular space] + potassium [cytosol] → H+ [cytosol] + potassium [extracellular space] | several | - | (INV104_RS00395 or INV104_RS02360) or (INV104_RS00400 or INV104_RS02365) | -
Zinc transport out via antiport | H+ [extracellular space] + potassium [extracellular space] + Zinc [cytosol] ⇌ H+ [cytosol] + potassium [cytosol] + Zinc [extracellular space] | several | - | INV104_RS09175 | -
zinc transport via ABC system | ATP [cytosol] + H2O [cytosol] + Zinc [extracellular space] → ADP [cytosol] + H+ [cytosol] + phosphate [cytosol] + Zinc [cytosol] | several | 3.6.3.5 | INV104_RS10980 and unknown gene and INV104_RS10985 | -
cellobiose transport via PEPPyr PTS | cellobiose [extracellular space] + Phosphoenolpyruvate [cytosol] → 6-Phospho-beta-D-glucosyl-(1,4)-D-glucose [cytosol] + Pyruvate [cytosol] | several | - | ((INV104_RS01245 or INV104_RS01510 or INV104_RS08905 or INV104_RS08930 or INV104_RS10160 or INV104_RS02335) and (INV104_RS01235 or INV104_RS01500 or INV104_RS08910 or INV104_RS10170)) or (INV104_RS08915 or INV104_RS10165 or INV104_RS01490 or INV104_RS01240) | -
L-cysteinylglycine transport via ABC system | ATP [cytosol] + L-cysteinylglycine [extracellular space] + H2O [cytosol] → ADP [cytosol] + L-cysteinylglycine [cytosol] + H+ [cytosol] + phosphate [cytosol] | several | - | INV104_RS09335 or INV104_RS09345 or INV104_RS09340 or (INV104_RS07475 or INV104_RS11635 or INV104_RS01840 or INV104_RS09355 or INV104_RS04145) | -
CO2 Transporter via Diffusion | CO2 [extracellular space] ⇌ CO2 [cytosol] | several | - | - | -
cobalt transport in/out via permease (no H+) | Co2+ [cytosol] ⇌ Co2+ [extracellular space] | several | - | INV104_RS08580 or INV104_RS00935 | -
L-cysteine transport via ABC system | ATP [cytosol] + L-cysteine [extracellular space] + H2O [cytosol] → ADP [cytosol] + L-cysteine [cytosol] + H+ [cytosol] + phosphate [cytosol] | several | 3.6.3.21 | 869269.3.1561_20.peg or 869269.3.169_19.peg or 869269.3.171_19.peg or 869269.3.666_19.peg | -
M-diaminopimelic acid ABC transport | meso-2,6-Diaminoheptanedioate [extracellular space] + ATP [cytosol] + H2O [cytosol] → meso-2,6-Diaminoheptanedioate [cytosol] + ADP [cytosol] + H+ [cytosol] + phosphate [cytosol] | several | - | - | -
Gemcitabine (2,2-difluorodeoxycytidine) Purine nucleoside ABC transporter | ATP [cytosol] + Gemcitabine [extracellular space] + H2O [cytosol] → ADP [cytosol] + Gemcitabine [cytosol] + H+ [cytosol] + phosphate [cytosol] | several | - | 869269.3.902_23.peg or 869269.3.903_24.peg or 869269.3.904_25.peg | -
2,2-Difluorodeoxyuridine export | 2,2-Difluorodeoxyuridine [cytosol] → 2,2-Difluorodeoxyuridine [extracellular space] | several | - | 869269.3.902_23.peg or 869269.3.903_24.peg or 869269.3.904_25.peg | -
ethanol reversible transport via proton symport | Ethanol [extracellular space] + H+ [extracellular space] ⇌ Ethanol [cytosol] + H+ [cytosol] | several | - | - | -
iron (II) transport via ABC system | ATP [cytosol] + Fe2+ [extracellular space] + H2O [cytosol] → ADP [cytosol] + Fe2+ [cytosol] + H+ [cytosol] + phosphate [cytosol] | several | - | - | -
iron (III) transport via ABC system | ATP [cytosol] + Fe3+ [extracellular space] + H2O [cytosol] → ADP [cytosol] + Fe3+ [cytosol] + H+ [cytosol] + phosphate [cytosol] | several | 3.6.3.30 | - | -
Folate Transport by ABCa11 | ATP [cytosol] + Folate [cytosol] + H2O [cytosol] → ADP [cytosol] + Folate [extracellular space] + H+ [cytosol] + phosphate [cytosol] | several | - | 869269.3.2391_27.peg | -
formate transport via diffusion | Formate [extracellular space] ⇌ Formate [cytosol] | several | - | - | -
D-fructose transport via PEP:Pyr PTS | D-Fructose [extracellular space] + Phosphoenolpyruvate [cytosol] → D-Fructose 1-phosphate [cytosol] + Pyruvate [cytosol] | several | - | INV104_RS04250 and INV104_RS04250 and unknown gene and INV104_RS05870 and INV104_RS04250 | -
Transport of D-Fructose via Uniport | D-Fructose [extracellular space] ⇌ D-Fructose [cytosol] | several | - | - | -
Galactitol transport via PEP:Pyr PTS | galactitol [extracellular space] + Phosphoenolpyruvate [cytosol] → Galactitol 1-phosphate [cytosol] + Pyruvate [cytosol] | several | - | unknown gene and INV104_RS05870 and unknown genes | -
D-galactose transport via ABC system | ATP [cytosol] + D-Galactose [extracellular space] + H2O [cytosol] → ADP [cytosol] + D-Galactose [cytosol] + H+ [cytosol] + phosphate [cytosol] | several | 3.6.3.17 | - | -
D-glucosamine transport via PEP:Pyr PTS | D-Glucosamine [extracellular space] + Phosphoenolpyruvate [cytosol] → D-Glucosamine 6-phosphate [cytosol] + Pyruvate [cytosol] | several | - | INV104_RS05870 and unknown gene | -
Glycoaldehydye reversible transport | glycolaldehyde [extracellular space] ⇌ glycolaldehyde [cytosol] | several | - | - | -
glucuronate transport in via proton symport | D-glucuronate [extracellular space] + H+ [extracellular space] ⇌ D-glucuronate [cytosol] + H+ [cytosol] | several | - | - | -
D-glucose transport via ABC system | ATP [cytosol] + D-glucose [extracellular space] + H2O [cytosol] → ADP [cytosol] + D-glucose [cytosol] + H+ [cytosol] + phosphate [cytosol] | several | 3.6.3.17 | ((INV104_RS08840 or INV104_RS09385) and (INV104_RS09380 or INV104_RS06535 or INV104_RS12345 or INV104_RS08835 or INV104_RS00445) and (INV104_RS06530 or INV104_RS08820)) or INV104_RS07755 | -
D-glucose transport via PEP:Pyr PTS | D-glucose [extracellular space] + Phosphoenolpyruvate [cytosol] → D-Glucose 6-phosphate [cytosol] + Pyruvate [cytosol] | several | - | unknown genes and INV104_RS05870 and unknown genes or (INV104_RS03690 and INV104_RS03690) | -
L-glutamate transport via proton symport, reversible | L-glutamate [extracellular space] + H+ [extracellular space] ⇌ L-glutamate [cytosol] + H+ [cytosol] | several | - | - | -
Glycyl-L-asparagine transport via ABC system | ATP [cytosol] + Glycyl-L-asparagine [extracellular space] + H2O [cytosol] → ADP [cytosol] + Glycyl-L-asparagine [cytosol] + H+ [cytosol] + phosphate [cytosol] | several | - | INV104_RS09335 or INV104_RS09345 or INV104_RS09340 or (INV104_RS07475 or INV104_RS01840 or INV104_RS11635 or INV104_RS09355 or INV104_RS04145) | -
Glycyl-L-aspartate transport via ABC system | ATP [cytosol] + Glycyl-L-aspartate [extracellular space] + H2O [cytosol] → ADP [cytosol] + Glycyl-L-aspartate [cytosol] + H+ [cytosol] + phosphate [cytosol] | several | - | INV104_RS09335 or INV104_RS09345 or INV104_RS09340 or (INV104_RS07475 or INV104_RS09355 or INV104_RS04145 or INV104_RS01840 or INV104_RS11635) | -
Glycine betaine transport via ABC system | ATP [cytosol] + glycine betaine [extracellular space] + H2O [cytosol] → ADP [cytosol] + glycine betaine [cytosol] + H+ [cytosol] + phosphate [cytosol] | several | - | INV104_RS09195 or INV104_RS09190 | -
Gly-Cys ABC transporter | ATP [cytosol] + Gly-Cys [extracellular space] + H2O [cytosol] → ADP [cytosol] + Gly-Cys [cytosol] + H+ [cytosol] + phosphate [cytosol] | several | - | INV104_RS09335 or INV104_RS09345 or INV104_RS09340 or (INV104_RS07475 or INV104_RS09355 or INV104_RS04145 or INV104_RS11635 or INV104_RS01840) | -
Glycerol Transport via Channel | Glycerol [cytosol] ⇌ Glycerol [extracellular space] | several | - | INV104_RS11045 | -
Glycyl-L-glutamine transport via ABC system | ATP [cytosol] + Glycyl-L-glutamine [extracellular space] + H2O [cytosol] → ADP [cytosol] + Glycyl-L-glutamine [cytosol] + H+ [cytosol] + phosphate [cytosol] | several | - | INV104_RS09335 or INV104_RS09345 or INV104_RS09340 or (INV104_RS09355 or INV104_RS04145 or INV104_RS01840 or INV104_RS11635 or INV104_RS07475) | -
Glycyl-L-glutamate transport via ABC system | ATP [cytosol] + Glycyl-L-glutamate [extracellular space] + H2O [cytosol] → ADP [cytosol] + Glycyl-L-glutamate [cytosol] + H+ [cytosol] + phosphate [cytosol] | several | - | INV104_RS09335 or INV104_RS09345 or INV104_RS09340 or (INV104_RS07475 or INV104_RS04145 or INV104_RS09355 or INV104_RS01840 or INV104_RS11635) | -
Transport of Glycylleucine by the Apical Pept1 Amino Acid Transporters | Glycylleucine [extracellular space] + H+ [extracellular space] → Glycylleucine [cytosol] + H+ [cytosol] | several | - | INV104_RS09335 or INV104_RS09345 or INV104_RS09340 or (INV104_RS07475 or INV104_RS11635 or INV104_RS01840 or INV104_RS04145 or INV104_RS09355) | -
Glycyl-L-methionine transport via ABC system | ATP [cytosol] + Glycyl-L-methionine [extracellular space] + H2O [cytosol] → ADP [cytosol] + Glycyl-L-methionine [cytosol] + H+ [cytosol] + phosphate [cytosol] | several | - | INV104_RS09335 or INV104_RS09345 or INV104_RS09340 or (INV104_RS09355 or INV104_RS04145 or INV104_RS01840 or INV104_RS11635 or INV104_RS07475) | -
Glycyl-L-phenylalanine transport via ABC system | ATP [cytosol] + Glycylphenylalanine [extracellular space] + H2O [cytosol] → ADP [cytosol] + Glycylphenylalanine [cytosol] + H+ [cytosol] + phosphate [cytosol] | several | - | INV104_RS09335 or INV104_RS09345 or INV104_RS09340 or (INV104_RS07475 or INV104_RS09355 or INV104_RS04145 or INV104_RS01840 or INV104_RS11635) | -
Glycyl-L-proline transport via ABC system | ATP [cytosol] + Glycylproline [extracellular space] + H2O [cytosol] → ADP [cytosol] + Glycylproline [cytosol] + H+ [cytosol] + phosphate [cytosol] | several | - | INV104_RS09335 or INV104_RS09345 or INV104_RS09340 or (INV104_RS11635 or INV104_RS01840 or INV104_RS09355 or INV104_RS04145 or INV104_RS07475) | -
Glycyl-L-tyrosine transport via ABC system | ATP [cytosol] + Glycyl-L-tyrosine [extracellular space] + H2O [cytosol] → ADP [cytosol] + Glycyl-L-tyrosine [cytosol] + H+ [cytosol] + phosphate [cytosol] | several | - | INV104_RS09335 or INV104_RS09345 or INV104_RS09340 or (INV104_RS07475 or INV104_RS04145 or INV104_RS09355 or INV104_RS11635 or INV104_RS01840) | -
H2O Transport via Diffusion | H2O [extracellular space] ⇌ H2O [cytosol] | several | - | - | -
Heme transport via ABC system | ATP [cytosol] + H2O [cytosol] + Protoheme [extracellular space] → ADP [cytosol] + H+ [cytosol] + Protoheme [cytosol] + phosphate [cytosol] | several | 3.6.3.41 | - | -
Mercury (Hg+2) ABC transporter | ATP [cytosol] + H2O [cytosol] + Hg2+ [cytosol] → ADP [cytosol] + H+ [cytosol] + Hg2+ [extracellular space] + phosphate [cytosol] | several | - | INV104_RS10625 or INV104_RS03555 | -
L-histidine reversible transport via proton symport | H+ [extracellular space] + L-histidine [extracellular space] ⇌ H+ [cytosol] + L-histidine [cytosol] | several | - | - | -
Hydroxymethylpyrimidine transport via ABC | 4-Amino-5-hydroxymethyl-2-methylpyrimidine [extracellular space] + ATP [cytosol] + H2O [cytosol] → 4-Amino-5-hydroxymethyl-2-methylpyrimidine [cytosol] + ADP [cytosol] + H+ [cytosol] + phosphate [cytosol] | several | - | 869269.3.776_26.peg or 869269.3.777_29.peg or 869269.3.778_28.peg | -
L-isoleucine transport via ABC system | ATP [cytosol] + H2O [cytosol] + L-isoleucine [extracellular space] → ADP [cytosol] + H+ [cytosol] + L-isoleucine [cytosol] + phosphate [cytosol] | several | - | 869269.3.804_22.peg or 869269.3.806_23.peg or 869269.3.807_26.peg or 869269.3.808_25.peg or 869269.3.809_24.peg | -
Transport of L-Isoleucine  via Diffusion | L-isoleucine [extracellular space] ⇌ L-isoleucine [cytosol] | several | - | 869269.3.167_29.peg | -
L isoleucine transport in via proton symport | H+ [extracellular space] + L-isoleucine [extracellular space] → H+ [cytosol] + L-isoleucine [cytosol] | several | - | INV104_RS03060 | -
Transport of L-Isoleucine  via Sodium Symport | L-isoleucine [extracellular space] + Sodium [extracellular space] → L-isoleucine [cytosol] + Sodium [cytosol] | several | - | 869269.3.674_27.peg | -
Inulin import through ABC transport system | ATP [cytosol] + H2O [cytosol] + Chicory inulin [extracellular space] → ADP [cytosol] + H+ [cytosol] + Chicory inulin [cytosol] + phosphate [cytosol] | several | - | - | -
Lactose transport via PEP:Pyr PTS | Lactose [extracellular space] + Phosphoenolpyruvate [cytosol] → Lactose 6-phosphate [cytosol] + Pyruvate [cytosol] | several | 2.8.3.1 | (INV104_RS05905 or INV104_RS02355) or (INV104_RS02345 or INV104_RS05910) or (INV104_RS02355 or INV104_RS05905) | -
L-leucine transport via ABC system | ATP [cytosol] + H2O [cytosol] + L-leucine [extracellular space] → ADP [cytosol] + H+ [cytosol] + L-leucine [cytosol] + phosphate [cytosol] | several | - | 869269.3.804_22.peg or 869269.3.806_23.peg or 869269.3.807_26.peg or 869269.3.808_25.peg or 869269.3.809_24.peg | -
L-leucine reversible transport via proton symport | H+ [extracellular space] + L-leucine [extracellular space] ⇌ H+ [cytosol] + L-leucine [cytosol] | several | - | INV104_RS03060 | -
Transport of L-Leucine via Sodium Symport | L-leucine [extracellular space] + Sodium [extracellular space] → L-leucine [cytosol] + Sodium [cytosol] | several | - | 869269.3.674_27.peg | -
L-lysine reversible transport via proton symport | H+ [extracellular space] + L-lysine [extracellular space] ⇌ H+ [cytosol] + L-lysine [cytosol] | several | - | 869269.3.493_23.peg | -
L-Lactate Reversible Transport via Proton Symport | H+ [extracellular space] + L-lactate [extracellular space] ⇌ H+ [cytosol] + L-lactate [cytosol] | several | - | - | -
maltohexaose transport via ABC system | ATP [cytosol] + H2O [cytosol] + Maltohexaose [extracellular space] → ADP [cytosol] + H+ [cytosol] + Maltohexaose [cytosol] + phosphate [cytosol] | several | - | INV104_RS10670 or INV104_RS10675 or INV104_RS10665 | -
Maltotriose transport via ABC system | ATP [cytosol] + H2O [cytosol] + maltotriose [extracellular space] → ADP [cytosol] + H+ [cytosol] + maltotriose [cytosol] + phosphate [cytosol] | several | 3.6.3 | unknown gene and INV104_RS10665 and INV104_RS10670 and INV104_RS10675 | -
maltose transport via ABC system | ATP [cytosol] + H2O [cytosol] + Maltose [extracellular space] → ADP [cytosol] + H+ [cytosol] + Maltose [cytosol] + phosphate [cytosol] | several | 3.6.3.19 | ((INV104_RS09385 or INV104_RS08840) and (INV104_RS09380 or INV104_RS06535 or INV104_RS12345 or INV104_RS08835 or INV104_RS00445) and (INV104_RS08820 or INV104_RS06530)) or INV104_RS07755 or (INV104_RS10665 and INV104_RS10670 and INV104_RS10675) | -
maltose transport via PEP:Pyr PTS | Maltose [extracellular space] + Phosphoenolpyruvate [cytosol] → Maltose 6-phosphate [cytosol] + Pyruvate [cytosol] | several | - | INV104_RS03690 and unknown gene and INV104_RS05870 and INV104_RS03690 | -
mannotriose transport via ABC transporter | ATP [cytosol] + H2O [cytosol] + mannotriose (beta-1,4) [extracellular space] → ADP [cytosol] + H+ [cytosol] + mannotriose (beta-1,4) [cytosol] + phosphate [cytosol] | several | - | - | -
D-mannose transport via PEP:Pyr PTS | D-Mannose [extracellular space] + Phosphoenolpyruvate [cytosol] → D-Mannose 6-phosphate [cytosol] + Pyruvate [cytosol] | several | - | (INV104_RS01400 or INV104_RS10935) or (INV104_RS01410 and (INV104_RS01405 or INV104_RS10940) and INV104_RS01410 and unknown gene and INV104_RS05870) | -
L-methionyl-L-alanine transport via ABC system | ATP [cytosol] + H2O [cytosol] + L-methionyl-L-alanine [extracellular space] → ADP [cytosol] + H+ [cytosol] + L-methionyl-L-alanine [cytosol] + phosphate [cytosol] | several | - | INV104_RS09335 or INV104_RS09345 or INV104_RS09340 or (INV104_RS01840 or INV104_RS11635 or INV104_RS09355 or INV104_RS04145 or INV104_RS07475) | -
D-methionine transport via ABC system | ATP [cytosol] + H2O [cytosol] + D-Methionine [extracellular space] → ADP [cytosol] + H+ [cytosol] + D-Methionine [cytosol] + phosphate [cytosol] | several | - | INV104_RS00800 and unknown gene and INV104_RS00785 | -
L-methionine S-oxide transport via ABC system | ATP [cytosol] + H2O [cytosol] + L-Methionine Sulfoxide [extracellular space] → ADP [cytosol] + H+ [cytosol] + L-Methionine Sulfoxide [cytosol] + phosphate [cytosol] | several | - | INV104_RS00800 and unknown gene and INV104_RS00785 | -
L-methionine R-oxide transport via ABC system | ATP [cytosol] + H2O [cytosol] + L-methionine-R-sulfoxide [extracellular space] → ADP [cytosol] + H+ [cytosol] + L-methionine-R-sulfoxide [cytosol] + phosphate [cytosol] | several | - | INV104_RS00785 and unknown gene and INV104_RS00800 | -
L-methionine transport via ABC system | ATP [cytosol] + H2O [cytosol] + L-methionine [extracellular space] → ADP [cytosol] + H+ [cytosol] + L-methionine [cytosol] + phosphate [cytosol] | several | - | 869269.3.172_25.peg or 869269.3.174_23.peg or 869269.3.175_24.peg or 869269.3.2026_23.peg or 869269.3.2102_23.peg or 869269.3.519_26.peg or 869269.3.521_27.peg or 869269.3.522_28.peg or 869269.3.737_23.peg or 869269.3.983_23.peg or 869269.3.984_23.peg or 869269.3.985_23.peg | -
Menaquinone secretion (menaquinone 7) | Menaquinone 7 [extracellular space] → Menaquinone 7 [cytosol] | several | - | - | -
mannitol transport via PEP:Pyr PTS | D-Mannitol [extracellular space] + Phosphoenolpyruvate [cytosol] → D-Mannitol 1-phosphate [cytosol] + Pyruvate [cytosol] | several | - | INV104_RS01995 and unknown gene and INV104_RS05870 and INV104_RS02005 and INV104_RS01995 | -
manganese transport via ABC system | ATP [cytosol] + H2O [cytosol] + Mn2+ [extracellular space] → ADP [cytosol] + H+ [cytosol] + Mn2+ [cytosol] + phosphate [cytosol] | several | 3.6.3.35 | INV104_RS08065 and unknown gene and INV104_RS08060 and INV104_RS08070 | -
Nicotinic acid transport in via ABC transporter | ATP [cytosol] + H2O [cytosol] + Nicotinate [extracellular space] → ADP [cytosol] + H+ [cytosol] + Nicotinate [cytosol] + phosphate [cytosol] | several | - | 869269.3.1339.peg | -
Sodium Proton Antiporter (H:Na Is 1:1) | H+ [extracellular space] + Sodium [cytosol] ⇌ H+ [cytosol] + Sodium [extracellular space] | several | - | INV104_RS03220 or (INV104_RS03220 and unknown gene) | -
Nicotinamide transport by proton symport reversible | H+ [cytosol] + Nicotinamide [cytosol] ⇌ H+ [extracellular space] + Nicotinamide [extracellular space] | several | - | - | -
Transport of Ammonium ion | Ammonium [extracellular space] ⇌ Ammonium [cytosol] | several | 3.2.1.18 | - | -
NMN permease | NMN [extracellular space] → NMN [cytosol] | several | - | 869269.3.1997_8.peg | -
O2 transport in via diffusion | O2 [extracellular space] → O2 [cytosol] | several | - | - | -
Lead (Pb+2) ABC transporter | ATP [cytosol] + H2O [cytosol] + Lead [cytosol] → ADP [cytosol] + H+ [cytosol] + Lead [extracellular space] + phosphate [cytosol] | several | - | INV104_RS03555 or INV104_RS10625 | -
phosphate transport via ABC system | ATP [cytosol] + H2O [cytosol] + phosphate [extracellular space] → ADP [cytosol] + H+ [cytosol] + 2 phosphate [cytosol] | several | 3.6.3.27 | (INV104_RS06840 or INV104_RS10545) and (INV104_RS06825 or INV104_RS06820 or INV104_RS10560) and (INV104_RS10550 or INV104_RS06835) and (INV104_RS06830 or INV104_RS10555) | -
PIt7ir | 3 Sodium [extracellular space] + phosphate [extracellular space] → 3 Sodium [cytosol] + phosphate [cytosol] | several | - | INV104_RS02455 | -
Pantothenate transport via ECF transporter | ATP [cytosol] + H2O [cytosol] + (R)-Pantothenate [extracellular space] → ADP [cytosol] + H+ [cytosol] + phosphate [cytosol] + (R)-Pantothenate [cytosol] | several | - | - | -
L-proline transport via ABC system | ATP [cytosol] + H2O [cytosol] + L-proline [extracellular space] → ADP [cytosol] + H+ [cytosol] + phosphate [cytosol] + L-proline [cytosol] | several | - | INV104_RS09195 or INV104_RS09190 | -
Pyridoxine transport via ECF transporter | ATP [cytosol] + H2O [cytosol] + Pyridoxine [extracellular space] → ADP [cytosol] + H+ [cytosol] + phosphate [cytosol] + Pyridoxine [cytosol] | several | - | 869269.3.1706_18.peg | -
raffinose transport via ABC system (import) | ATP [cytosol] + H2O [cytosol] + Raffinose [extracellular space] → ADP [cytosol] + H+ [cytosol] + phosphate [cytosol] + Raffinose [cytosol] | several | - | - | -
riboflavin transport in via proton symport reversible | H+ [extracellular space] + Riboflavin [extracellular space] ⇌ H+ [cytosol] + Riboflavin [cytosol] | several | - | INV104_RS02400 | -
Riboflavin Transport (ATP Dependent) | ATP [cytosol] + H2O [cytosol] + Riboflavin [extracellular space] → ADP [cytosol] + H+ [cytosol] + phosphate [cytosol] + Riboflavin [cytosol] | several | - | 869269.3.524.peg | -
salicin transport via PEP:Pyr PTS | Phosphoenolpyruvate [cytosol] + Salicin [extracellular space] → Pyruvate [cytosol] + Salicin 6-phosphate [cytosol] | several | - | INV104_RS02830 and INV104_RS02830 and unknown gene and INV104_RS05870 and INV104_RS02830 | -
D sorbitol transport via PEPPyr PTS | Phosphoenolpyruvate [cytosol] + D-glucitol [extracellular space] → Pyruvate [cytosol] + D-Sorbitol 6-phosphate [cytosol] | several | - | unknown genes and INV104_RS05870 and unknown gene | -
sulfate transport in via proton symport | H+ [extracellular space] + sulfate [extracellular space] ⇌ H+ [cytosol] + sulfate [cytosol] | several | - | - | -
spermidine transport via ABC system | ATP [cytosol] + H2O [cytosol] + Spermidine [extracellular space] → ADP [cytosol] + H+ [cytosol] + phosphate [cytosol] + Spermidine [cytosol] | several | 3.6.3.31 | INV104_RS06785 and INV104_RS06770 and unknown gene and INV104_RS06780 and INV104_RS06775 and unknown genes | -
stachyose transport via ABC system (import) | ATP [cytosol] + H2O [cytosol] + Stachyose [extracellular space] → ADP [cytosol] + H+ [cytosol] + phosphate [cytosol] + Stachyose [cytosol] | several | - | - | -
Succinate transport via diffusion | Succinate [cytosol] ⇌ Succinate [extracellular space] | several | - | - | -
sucrose transport via PEP:Pyr PTS | Phosphoenolpyruvate [cytosol] + Sucrose [extracellular space] → Pyruvate [cytosol] + Sucrose 6-phosphate [cytosol] | several | 2.7.1.69 | unknown gene and INV104_RS05870 and INV104_RS08435 and INV104_RS08435 | -
thiamine transport via ABC system | ATP [cytosol] + H2O [cytosol] + Thiamin [extracellular space] → ADP [cytosol] + H+ [cytosol] + phosphate [cytosol] + Thiamin [cytosol] | several | - | 869269.3.2367_25.peg or 869269.3.2368_43.peg or 869269.3.2369_44.peg | -
L-threonine reversible transport via proton symport | H+ [extracellular space] + L-threonine [extracellular space] ⇌ H+ [cytosol] + L-threonine [cytosol] | several | - | - | -
Trimethylamine N-oxide transport via proton symport, reversible | H+ [extracellular space] + Trimethylamine N-oxide [extracellular space] ⇌ H+ [cytosol] + Trimethylamine N-oxide [cytosol] | several | - | - | -
Trimethylamine transport via proton symport, reversible | H+ [extracellular space] + trimethylamine [extracellular space] ⇌ H+ [cytosol] + trimethylamine [cytosol] | several | - | - | -
trehalose transport via PEP:Pyr PTS | Phosphoenolpyruvate [cytosol] + Trehalose [extracellular space] → Pyruvate [cytosol] + alpha,alpha-Trehalose 6-phosphate [cytosol] | several | 2.7.1.69 | INV104_RS09305 and INV104_RS05870 and unknown gene and INV104_RS09305 | -
uracil transport in via proton symport | H+ [extracellular space] + uracil [extracellular space] → H+ [cytosol] + uracil [cytosol] | several | - | INV104_RS06370 | -
L-valine transport via ABC system | ATP [cytosol] + H2O [cytosol] + L-valine [extracellular space] → ADP [cytosol] + H+ [cytosol] + phosphate [cytosol] + L-valine [cytosol] | several | - | 869269.3.804_22.peg or 869269.3.806_23.peg or 869269.3.807_26.peg or 869269.3.808_25.peg or 869269.3.809_24.peg | -
L-Valine Transport via Diffusion (Extracellular to Cytosol) | L-valine [extracellular space] ⇌ L-valine [cytosol] | several | - | 869269.3.167_29.peg | -
L valine transport in via proton symport | H+ [extracellular space] + L-valine [extracellular space] → H+ [cytosol] + L-valine [cytosol] | several | - | INV104_RS03060 | -
L-Valine Transport in via Sodium Symport | Sodium [extracellular space] + L-valine [extracellular space] → Sodium [cytosol] + L-valine [cytosol] | several | - | 869269.3.674_27.peg | -
xanthine transport in via proton symport | H+ [extracellular space] + Xanthine [extracellular space] → H+ [cytosol] + Xanthine [cytosol] | several | - | 869269.3.1985.peg | -
D-xylose transport via ABC system | ATP [cytosol] + H2O [cytosol] + aldehydo-D-xylose [extracellular space] → ADP [cytosol] + H+ [cytosol] + phosphate [cytosol] + aldehydo-D-xylose [cytosol] | several | - | - | -
Free Diffusion | formaldehyde [extracellular space] ⇌ formaldehyde [cytosol] | several | - | - | -
Major Facilitator(MFS) TCDB:2.A.1.14.6 | Chloride [extracellular space] ⇌ Chloride [cytosol] | several | - | - | -
7-Aminoclonazepam transport, reversible, hypothetical reaction | 7-Aminoclonazepam [extracellular space] ⇌ 7-Aminoclonazepam [cytosol] | several | - | - | -
7-Amino Nitrozepam transport, reversible, hypothetical reaction | 7-Amino Nitrozepam [extracellular space] ⇌ 7-Amino Nitrozepam [cytosol] | several | - | - | -
Chloramphenicol transport, reversible, hypothetical reaction | Chloramphenicol [extracellular space] ⇌ Chloramphenicol [cytosol] | several | - | - | -
Clonazepam transport, reversible, hypothetical reaction | Clonazepam [extracellular space] ⇌ Clonazepam [cytosol] | several | - | - | -
Nitrosochloramphenicol transport, reversible, hypothetical reaction | Nitrosochloramphenicol [extracellular space] ⇌ Nitrosochloramphenicol [cytosol] | several | - | - | -
Nitrazepam transport, reversible, hypothetical reaction | Nitrazepam, Benzalin, Neozepam [extracellular space] ⇌ Nitrazepam, Benzalin, Neozepam [cytosol] | several | - | - | -
Copper transport via ABC system | ATP [cytosol] + Cu2+ [extracellular space] + H2O [cytosol] → ADP [cytosol] + Cu2+ [cytosol] + H+ [cytosol] + phosphate [cytosol] | several | 3.6.3.4 | INV104_RS10625 or INV104_RS03555 | -
Copper export via ATPase | ATP [cytosol] + Cu2+ [cytosol] + H2O [cytosol] → ADP [cytosol] + Cu2+ [extracellular space] + H+ [cytosol] + phosphate [cytosol] | several | 3.6.3, 3.6.3.4 | INV104_RS10625 or INV104_RS03555 | -
magnesium transport via ABC system | ATP [cytosol] + H2O [cytosol] + magnesium [extracellular space] → ADP [cytosol] + H+ [cytosol] + magnesium [cytosol] + phosphate [cytosol] | several | 3.6.3.2 | - | -
magnesium transport in/out via permease (no H+) | magnesium [cytosol] ⇌ magnesium [extracellular space] | several | - | INV104_RS08580 or INV104_RS00935 | -
Putrescine-ABC transport | ATP [cytosol] + H2O [cytosol] + Putrescine [extracellular space] → ADP [cytosol] + H+ [cytosol] + phosphate [cytosol] + Putrescine [cytosol] | several | 3.6.3.31 | unknown gene and INV104_RS06775 and unknown gene and INV104_RS06785 and INV104_RS06780 and unknown gene and INV104_RS06770 | -
putrescine excretion (cytosol to extracellular) | Putrescine [cytosol] → Putrescine [extracellular space] | several | - | - | -

Genes: INV104_RS08250, INV104_RS05870, INV104_RS09335, INV104_RS09345, INV104_RS09340, INV104_RS07475, INV104_RS11635, INV104_RS01840, INV104_RS04145, INV104_RS09355, INV104_RS02830, INV104_RS12345, INV104_RS06535, INV104_RS09380, INV104_RS00445, INV104_RS08835, INV104_RS08820, INV104_RS06530, INV104_RS08840, INV104_RS09385, INV104_RS07755, 869269.3.494_30.peg, 869269.3.879_30.peg, 869269.3.842_16.peg, INV104_RS10625, INV104_RS03555, INV104_RS09175, INV104_RS01245, INV104_RS01510, INV104_RS08905, INV104_RS08930, INV104_RS10160, INV104_RS02335, INV104_RS01235, INV104_RS01500, INV104_RS08910, INV104_RS10170, INV104_RS08915, INV104_RS10165, INV104_RS01490, INV104_RS01240, INV104_RS08580, INV104_RS00935, 869269.3.1561_20.peg, 869269.3.169_19.peg, 869269.3.171_19.peg, 869269.3.666_19.peg, 869269.3.902_23.peg, 869269.3.903_24.peg, 869269.3.904_25.peg, 869269.3.2391_27.peg, INV104_RS04250, INV104_RS03690, INV104_RS09195, INV104_RS09190, INV104_RS11045, 869269.3.776_26.peg, 869269.3.777_29.peg, 869269.3.778_28.peg, 869269.3.804_22.peg, 869269.3.806_23.peg, 869269.3.807_26.peg, 869269.3.808_25.peg, 869269.3.809_24.peg, INV104_RS03060, 869269.3.674_27.peg, 869269.3.167_29.peg, INV104_RS00395, INV104_RS02360, INV104_RS00400, INV104_RS02365, INV104_RS05905, INV104_RS02355, INV104_RS02345, INV104_RS05910, 869269.3.493_23.peg, INV104_RS10670, INV104_RS10675, INV104_RS10665, INV104_RS01400, INV104_RS10935, INV104_RS01410, INV104_RS01405, INV104_RS10940, INV104_RS00800, INV104_RS00785, 869269.3.172_25.peg, 869269.3.174_23.peg, 869269.3.175_24.peg, 869269.3.2026_23.peg, 869269.3.2102_23.peg, 869269.3.519_26.peg, 869269.3.521_27.peg, 869269.3.522_28.peg, 869269.3.737_23.peg, 869269.3.983_23.peg, 869269.3.984_23.peg, 869269.3.985_23.peg, INV104_RS01995, INV104_RS02005, INV104_RS08065, INV104_RS08060, INV104_RS08070, 869269.3.1339.peg, INV104_RS03220, 869269.3.1997_8.peg, INV104_RS06840, INV104_RS10545, INV104_RS06825, INV104_RS06820, INV104_RS10560, INV104_RS10550, INV104_RS06835, INV104_RS06830, INV104_RS10555, INV104_RS02455, INV104_RS06775, INV104_RS06785, INV104_RS06780, INV104_RS06770, 869269.3.1706_18.peg, INV104_RS02400, 869269.3.524.peg, INV104_RS08435, 869269.3.2367_25.peg, 869269.3.2368_43.peg, 869269.3.2369_44.peg, INV104_RS09305, INV104_RS06370, 869269.3.1985.peg, INV104_RS10980, INV104_RS10985, 869269.3.2316.peg